Cardiolipin Biosynthesis CL(i-13:0/i-15:0/i-19:0/a-17:0) (SMP0058100, PW059025)

Organism: Homo sapiens
Category: Disease

Reactions and transport:
1. NADH + Dihydroxyacetone phosphate + Hydrogen Ion => NAD + Glycerol 3-phosphate; catalysed by Glycerol-3-phosphate dehydrogenase [NAD(+)], cytoplasmic (GPD1)
2. Isotridecanoyl-CoA + Glycerol 3-phosphate => Coenzyme A + LPA(i-13:0/0:0); catalysed by Glycerol-3-phosphate acyltransferase 1, mitochondrial (GPAM)
3. LPA(i-13:0/0:0) + Isopentadecanoyl-CoA => Coenzyme A + PA(i-13:0/i-15:0); catalysed by 1-acyl-sn-glycerol-3-phosphate acyltransferase epsilon (AGPAT5)
4. PA(i-13:0/i-15:0) + Cytidine triphosphate => CDP-DG(i-13:0/i-15:0) + Pyrophosphate; catalysed by Phosphatidate cytidylyltransferase 2 (CDS2); EC 2.7.7.41
5. CDP-DG(i-13:0/i-15:0) + Glycerol 3-phosphate => Cytidine monophosphate + PGP(i-13:0/i-15:0); catalysed by CDP-diacylglycerol--glycerol-3-phosphate 3-phosphatidyltransferase, mitochondrial (PGS1); EC 2.7.8.5
6. Water + PGP(i-13:0/i-15:0) => PG(i-13:0/i-15:0) + Phosphate; catalysed by Phosphatidylglycerophosphatase and protein-tyrosine phosphatase 1 (PTPMT1)
7. PG(i-13:0/i-15:0) + CDP-DG(i-19:0/a-17:0) => Cytidine monophosphate + CL(i-13:0/i-15:0/i-19:0/a-17:0); catalysed by Cardiolipin synthase (CRLS1)

Linked pathways:
Glycolysis via Dihydroxyacetone phosphate

Proteins:
Phosphatidate cytidylyltransferase 2 (CDS2, O95674); Cardiolipin synthase (CRLS1, Q9UJA2); CDP-diacylglycerol--glycerol-3-phosphate 3-phosphatidyltransferase, mitochondrial (PGS1, Q32NB8); Glycerol-3-phosphate acyltransferase 1, mitochondrial (GPAM, Q9HCL2); Glycerol-3-phosphate dehydrogenase [NAD(+)], cytoplasmic (GPD1, P21695); Phosphatidylglycerophosphatase and protein-tyrosine phosphatase 1 (PTPMT1, Q8WUK0); 1-acyl-sn-glycerol-3-phosphate acyltransferase epsilon (AGPAT5, Q9NUQ2)

Metabolites:
CDP-DG(i-13:0/i-15:0); CDP-DG(i-19:0/a-17:0); CL(i-13:0/i-15:0/i-19:0/a-17:0); Coenzyme A; Cytidine monophosphate; Cytidine triphosphate; Dihydroxyacetone phosphate; Glycerol 3-phosphate; Hydrogen Ion; Isopentadecanoyl-CoA; Isotridecanoyl-CoA; LPA(i-13:0/0:0); NAD; NADH; PA(i-13:0/i-15:0); PG(i-13:0/i-15:0); PGP(i-13:0/i-15:0); Phosphate; Pyrophosphate; Water

Summary:
Cardiolipin (CL) is an important component of the inner mitochondrial membrane where it constitutes about 20% of the total lipid composition. It is essential for the optimal function of numerous enzymes that are involved in mitochondrial energy metabolism. (Wikipedia) Cardiolipin biosynthesis occurs mainly in the mitochondria, but there also exists an alternative synthesis route for CDP-diacylglycerol that takes place in the endoplasmic reticulum. This second route may supplement this pathway. All membrane-localized enzymes are coloured dark green in the image. First, dihydroxyacetone phosphate (or glycerone phosphate) from glycolysis is used by the cytosolic enzyme glycerol-3-phosphate dehydrogenase [NAD(+)] to synthesize sn-glycerol 3-phosphate. Second, the mitochondrial outer membrane enzyme glycerol-3-phosphate acyltransferase esterifies an acyl-group to the sn-1 position of sn-glycerol 3-phosphate to form 1-acyl-sn-glycerol 3-phosphate (lysophosphatidic acid or LPA). Third, the enzyme 1-acyl-sn-glycerol-3-phosphate acyltransferase converts LPA into phosphatidic acid (PA or 1,2-diacyl-sn-glycerol 3-phosphate) by esterifying an acyl-group to the sn-2 position of the glycerol backbone. PA is then transferred to the inner mitochondrial membrane to continue cardiolipin synthesis. Fourth, magnesium-dependent phosphatidate cytidylyltransferase catalyzes the conversion of PA into CDP-diacylglycerol. Fifth, CDP-diacylglycerol--glycerol-3-phosphate 3-phosphatidyltransferase synthesizes phosphatidylglycerophosphate (PGP). Sixth, phosphatidylglycerophosphatase and protein-tyrosine phosphatase dephosphorylates PGP to form phosphatidylglycerol (PG). Last, cardiolipin synthase catalyzes the synthesis of cardiolipin by transferring a phosphatidyl group from a second CDP-diacylglycerol to PG. It requires a divalent metal cation cofactor. Newly synthesized cardiolipins undergo remodeling, a process carried out by the enzyme tafazzin. A mutated tafazzin gene disrupts this post-synthetic remodeling and causes Barth syndrome (BTHS), an X-linked human disease (PMID: 16973164). BTHS patients seem to lack acyl specificity and consequently, many potential cardiolipin species can exist (PMID: 16226238).

References:
PMID 16678169, PMID 21173190, PMID 22409430, PMID 18238778, PMID 16460752, PMID 24549054, PMID 7772607, PMID 14702039, PMID 17974005